SRR9275469.asm1 (Gibbons-Lab/2021_microbiome_course_data): Heavy Metal Tolerance
Organism: an organism or community that the file does not name
4 reactions and 2 genes.
The model file names no subsystems; reactions are grouped by the subsystem or pathway that their identifiers have in BiGG, VMH, KEGG or MetaCyc, so a group may be only a fragment of its pathway.

1. Cadmium  Cd2  transport out via proton antiport  cytosolexternal
   Cadmium [cytosol] + H+ [periplasm] -> Cadmium [extracellular space] + H+ [cytosol]
   Genes: k141_142_13 and k141_143_130

2. Cadmium  Cd2  transport out via proton antiport  periplasmexternal
   Cadmium [periplasm] + H+ [periplasm] -> Cadmium [extracellular space] + H+ [cytosol]
   Genes: k141_142_13 and k141_143_130

3. Zinc  Zn2  transport out via proton antiport  cytosolexternal
   H+ [periplasm] + Zinc [cytosol] -> H+ [cytosol] + Zinc [extracellular space]
   Genes: k141_143_130 or (k141_142_13 and k141_143_130)

4. Zinc  Zn2  transport out via proton antiport  periplasmexternal
   H+ [periplasm] + Zinc [periplasm] -> H+ [cytosol] + Zinc [extracellular space]
   Genes: k141_143_130 or (k141_142_13 and k141_143_130)